cholesterol degradation to androstenedione II (cholesterol dehydrogenase) in an organism or community that the file does not name
Subsystem of Mada106 (Talon-Jost/SynCom), a genome-scale metabolic model of an organism or community that the file does not name. It holds 59 reactions and 5 genes.

reaction | equation | compartment | EC | gene rule | PMID
rxn00598_c0: Succinyl-CoA:acetyl-CoA C-acyltransferase | CoA + 3-Oxoadipyl-CoA -> Acetyl-CoA + Succinyl-CoA | cytosol | 2.3.1.9, 2.3.1.16 | gnl_DSMZ_unitig_0_quiver_consensus_1456255_1457514 or gnl_DSMZ_unitig_0_quiver_consensus_2229361_2230407 | -
rxn00676_c0: acetyl-CoA:propanoyl-CoA 2-C-acetyltransferase | Acetyl-CoA + Propionyl-CoA <-> CoA + 2-Methylacetoacetyl-CoA | cytosol | 2.3.1.9, 2.3.1.16 | gnl_DSMZ_unitig_0_quiver_consensus_1456255_1457514 or gnl_DSMZ_unitig_0_quiver_consensus_2229361_2230407 | -
rxn00874_c0: butanoyl-CoA:acetyl-CoA C-butanoyltransferase | Acetyl-CoA + Butyryl-CoA <-> CoA + 3-Oxohexanoyl-CoA | cytosol | 2.3.1.9, 2.3.1.16 | gnl_DSMZ_unitig_0_quiver_consensus_1456255_1457514 or gnl_DSMZ_unitig_0_quiver_consensus_2229361_2230407 | -
rxn03249_c0: (S)-Hydroxyhexanoyl-CoA:NAD+ oxidoreductase | NAD + (S)-Hydroxyhexanoyl-CoA <-> H+ + NADH + 3-Oxohexanoyl-CoA | cytosol | 1.1.1.35 | gnl_DSMZ_unitig_0_quiver_consensus_41105_43258 | -
rxn02680_c0: Octanoyl-CoA:acetyl-CoA C-acyltransferase | Acetyl-CoA + Octanoyl-CoA <-> CoA + 3-Oxodecanoyl-CoA | cytosol | 2.3.1.9, 2.3.1.16 | gnl_DSMZ_unitig_0_quiver_consensus_1456255_1457514 or gnl_DSMZ_unitig_0_quiver_consensus_2229361_2230407 | -
rxn03244_c0: (S)-Hydroxydecanoyl-CoA:NAD+ oxidoreductase | NAD + (S)-Hydroxydecanoyl-CoA <-> H+ + NADH + 3-Oxodecanoyl-CoA | cytosol | 1.1.1.35 | gnl_DSMZ_unitig_0_quiver_consensus_41105_43258 | -
rxn02804_c0: myristoyl-CoA:acetylCoA C-myristoyltransferase | Acetyl-CoA + Myristoyl-CoA <-> CoA + 3-Oxopalmitoyl-CoA | cytosol | 2.3.1.9, 2.3.1.16 | gnl_DSMZ_unitig_0_quiver_consensus_1456255_1457514 or gnl_DSMZ_unitig_0_quiver_consensus_2229361_2230407 | -
rxn03239_c0: (S)-3-Hydroxyhexadecanoyl-CoA:NAD+ oxidoreductase | NAD + (S)-3-Hydroxyhexadecanoyl-CoA <-> H+ + NADH + 3-Oxopalmitoyl-CoA | cytosol | 1.1.1.35 | gnl_DSMZ_unitig_0_quiver_consensus_41105_43258 | -
rxn03243_c0: Decanoyl-CoA:acetyl-CoA C-acyltransferase | Acetyl-CoA + Decanoyl-CoA <-> CoA + 3-Oxododecanoyl-CoA | cytosol | 2.3.1.9, 2.3.1.16 | gnl_DSMZ_unitig_0_quiver_consensus_1456255_1457514 or gnl_DSMZ_unitig_0_quiver_consensus_2229361_2230407 | -
rxn03242_c0: (S)-3-Hydroxydodecanoyl-CoA:NAD+ oxidoreductase | NAD + (S)-3-Hydroxydodecanoyl-CoA <-> H+ + NADH + 3-Oxododecanoyl-CoA | cytosol | 1.1.1.35 | gnl_DSMZ_unitig_0_quiver_consensus_41105_43258 | -
rxn03248_c0: Hexanoyl-CoA:acetyl-CoA C-acyltransferase | Acetyl-CoA + Hexanoyl-CoA <-> CoA + 3-Oxooctanoyl-CoA | cytosol | 2.3.1.9, 2.3.1.16 | gnl_DSMZ_unitig_0_quiver_consensus_1456255_1457514 or gnl_DSMZ_unitig_0_quiver_consensus_2229361_2230407 | -
rxn03246_c0: (S)-Hydroxyoctanoyl-CoA:NAD+ oxidoreductase | NAD + (S)-Hydroxyoctanoyl-CoA <-> H+ + NADH + 3-Oxooctanoyl-CoA | cytosol | 1.1.1.35 | gnl_DSMZ_unitig_0_quiver_consensus_41105_43258 | -
rxn03796_c0: rxn03796 | CoA + Benzoyl acetyl-CoA <-> H+ + Acetyl-CoA + Benzoyl-CoA | cytosol | 2.3.1.9, 2.3.1.16 | gnl_DSMZ_unitig_0_quiver_consensus_1456255_1457514 or gnl_DSMZ_unitig_0_quiver_consensus_2229361_2230407 | -
rxn05831_c0: Acyl-CoA:acetyl-CoA C-acyltransferase | Acetyl-CoA + Acyl-CoA <-> CoA + 3-Oxoacyl-CoA | cytosol | 2.3.1.9, 2.3.1.16 | gnl_DSMZ_unitig_0_quiver_consensus_1456255_1457514 or gnl_DSMZ_unitig_0_quiver_consensus_2229361_2230407 | -
rxn06037_c0: (3S)-3-Hydroxyacyl-CoA:NAD+ oxidoreductase | NAD + (S)-3-Hydroxyacyl-CoA <-> H+ + NADH + 3-Oxoacyl-CoA | cytosol | 1.1.1.35 | gnl_DSMZ_unitig_0_quiver_consensus_41105_43258 | -
rxn06510_c0: Lauroyl-CoA:acetyl-CoA C-acyltransferase | Acetyl-CoA + Lauroyl-CoA <-> CoA + 3-Oxotetradecanoyl-CoA | cytosol | 2.3.1.9, 2.3.1.16 | gnl_DSMZ_unitig_0_quiver_consensus_1456255_1457514 or gnl_DSMZ_unitig_0_quiver_consensus_2229361_2230407 | -
rxn06777_c0: (S)-3-Hydroxytetradecanoyl-CoA:NAD+ oxidoreductase | H+ + NADH + 3-Oxotetradecanoyl-CoA -> NAD + (S)-3-Hydroxytetradecanoyl-CoA | cytosol | 1.1.1.35 | gnl_DSMZ_unitig_0_quiver_consensus_41105_43258 | -
rxn07681_c0: rxn07681 | Acetyl-CoA + OPC6-CoA <-> CoA + 3-Oxo-OPC8-CoA | cytosol | 2.3.1.9, 2.3.1.16 | gnl_DSMZ_unitig_0_quiver_consensus_1456255_1457514 or gnl_DSMZ_unitig_0_quiver_consensus_2229361_2230407 | -
rxn07680_c0: rxn07680 | NAD + 3-Hydroxy-OPC8-CoA <-> H+ + NADH + 3-Oxo-OPC8-CoA | cytosol | 1.1.1.35 | gnl_DSMZ_unitig_0_quiver_consensus_41105_43258 | -
rxn07685_c0: rxn07685 | Acetyl-CoA + OPC4-CoA <-> CoA + 3-Oxo-OPC6-CoA | cytosol | 2.3.1.9, 2.3.1.16 | gnl_DSMZ_unitig_0_quiver_consensus_1456255_1457514 or gnl_DSMZ_unitig_0_quiver_consensus_2229361_2230407 | -
rxn07684_c0: rxn07684 | NAD + 3-Hydroxy-OPC6-CoA <-> H+ + NADH + 3-Oxo-OPC6-CoA | cytosol | 1.1.1.35 | gnl_DSMZ_unitig_0_quiver_consensus_41105_43258 | -
rxn07689_c0: rxn07689 | Acetyl-CoA + (+)-7-Isojasmonic acid CoA <-> CoA + 3-Oxo-OPC4-CoA | cytosol | 2.3.1.9, 2.3.1.16 | gnl_DSMZ_unitig_0_quiver_consensus_1456255_1457514 or gnl_DSMZ_unitig_0_quiver_consensus_2229361_2230407 | -
rxn07688_c0: rxn07688 | NAD + 3-Hydroxy-OPC4-CoA <-> H+ + NADH + 3-Oxo-OPC4-CoA | cytosol | 1.1.1.35 | gnl_DSMZ_unitig_0_quiver_consensus_41105_43258 | -
rxn07727_c0: rxn07727 | Acetyl-CoA + (4Z,7Z,10Z,13Z,16Z,19Z)-Docosahexaenoyl-CoA <-> CoA + (6Z,9Z,12Z,15Z,18Z,21Z)-3-Oxotetracosahexa-6,9,12,15,18,21-enoyl-CoA | cytosol | 2.3.1.9, 2.3.1.16 | gnl_DSMZ_unitig_0_quiver_consensus_1456255_1457514 or gnl_DSMZ_unitig_0_quiver_consensus_2229361_2230407 | -
rxn07743_c0: rxn07743 | Acetyl-CoA + (4Z,7Z,10Z,13Z,16Z)-Docosapentaenoyl-CoA <-> CoA + (6Z,9Z,12Z,15Z,18Z)-3-Oxotetracosapenta-6,9,12,15,18-enoyl-CoA | cytosol | 2.3.1.9, 2.3.1.16 | gnl_DSMZ_unitig_0_quiver_consensus_1456255_1457514 or gnl_DSMZ_unitig_0_quiver_consensus_2229361_2230407 | -
rxn07880_c0: 7-methyl-3-oxo-6-octenoyl-CoA:acetyl-CoA C-acyltransferase | CoA + 7-Methyl-3-oxo-6-octenoyl-CoA <-> Acetyl-CoA + 5-Methylhex-4-enoyl-CoA | cytosol | 2.3.1.9, 2.3.1.16 | gnl_DSMZ_unitig_0_quiver_consensus_1456255_1457514 or gnl_DSMZ_unitig_0_quiver_consensus_2229361_2230407 | -
rxn07884_c0: 3-methylcrotonyl-CoA:acetyl-CoA C-acyltransferase | CoA + 5-Methyl-3-oxo-4-hexenoyl-CoA <-> H+ + Acetyl-CoA + Dimethylacryloyl-CoA | cytosol | 2.3.1.9, 2.3.1.16 | gnl_DSMZ_unitig_0_quiver_consensus_1456255_1457514 or gnl_DSMZ_unitig_0_quiver_consensus_2229361_2230407 | -
rxn01337_c0: 3beta-Hydroxyandrost-5-en-17-one:NAD+ 3-oxidoreductase/delta5-delta-4 isomerase | NAD + DHA <-> H+ + NADH + Androstenedione | cytosol | 5.3.3.1 | gnl_DSMZ_unitig_0_quiver_consensus_124192_122753 | -
rxn01339_c0: 3beta-Hydroxyandrost-5-en-17-one:NADP+ 3-oxidoreductase | NADP + DHA <-> H+ + NADPH + Androstenedione | cytosol | 5.3.3.1 | gnl_DSMZ_unitig_0_quiver_consensus_124192_122753 | -
rxn01451_c0: (S)-3-Hydroxybutanoyl-CoA:NAD+ oxidoreductase | NAD + (S)-3-Hydroxybutyryl-CoA <-> H+ + NADH + Acetoacetyl-CoA | cytosol | 1.1.1.35 | gnl_DSMZ_unitig_0_quiver_consensus_41105_43258 | -
rxn01586_c0: Pregnenolone:NAD+ 3-oxidoreductase | NAD + Pregnenolone <-> H+ + NADH + Progesterone | cytosol | 5.3.3.1 | gnl_DSMZ_unitig_0_quiver_consensus_124192_122753 | -
rxn01587_c0: Pregnenolone:NADP+ 3-oxidoreductase | NADP + Pregnenolone <-> H+ + NADPH + Progesterone | cytosol | 5.3.3.1 | gnl_DSMZ_unitig_0_quiver_consensus_124192_122753 | -
rxn01809_c0: Testosterone delta5-delat4-isomerase | H+ + NADH + Testosterone <-> NAD + Androstenediol | cytosol | 5.3.3.1 | gnl_DSMZ_unitig_0_quiver_consensus_124192_122753 | -
rxn01810_c0: Testosterone delta5-delat4-isomerase | H+ + NADPH + Testosterone <-> NADP + Androstenediol | cytosol | 5.3.3.1 | gnl_DSMZ_unitig_0_quiver_consensus_124192_122753 | -
rxn01914_c0: 3-Oxo-delta5-steroid delta5-delat4-isomerase | 3-Oxo-delta5-steroid <-> 3-Oxo-delta4-steroid | cytosol | 5.3.3.1 | gnl_DSMZ_unitig_0_quiver_consensus_124192_122753 | -
rxn02038_c0: Cortisol delta5-delat4-isomerase | H+ + NADH + Cortisol <-> NAD + 11beta,17alpha,21-Trihydroxypregnenolone | cytosol | 5.3.3.1 | gnl_DSMZ_unitig_0_quiver_consensus_124192_122753 | -
rxn02040_c0: Cortisol delta5-delat4-isomerase | H+ + NADPH + Cortisol <-> NADP + 11beta,17alpha,21-Trihydroxypregnenolone | cytosol | 5.3.3.1 | gnl_DSMZ_unitig_0_quiver_consensus_124192_122753 | -
rxn02385_c0: 17alpha-Hydroxypregnenolone:NAD+ 3-oxidoreductase | NAD + 17alpha-Hydroxypregnenolone <-> H+ + NADH + 17alpha-Hydroxyprogesterone | cytosol | 5.3.3.1 | gnl_DSMZ_unitig_0_quiver_consensus_124192_122753 | -
rxn02386_c0: 17alpha-Hydroxypregnenolone:NADP+ 3-oxidoreductase | NADP + 17alpha-Hydroxypregnenolone <-> H+ + NADPH + 17alpha-Hydroxyprogesterone | cytosol | 5.3.3.1 | gnl_DSMZ_unitig_0_quiver_consensus_124192_122753 | -
rxn02905_c0: 21-Hydroxypregnenolone:NAD+ 3-oxidoreductase | NAD + 21-Hydroxypregnenolone <-> H+ + NADH + DOC | cytosol | 5.3.3.1 | gnl_DSMZ_unitig_0_quiver_consensus_124192_122753 | -
rxn02906_c0: 21-Hydroxypregnenolone:NADP+ 3-oxidoreductase | NADP + 21-Hydroxypregnenolone <-> H+ + NADPH + DOC | cytosol | 5.3.3.1 | gnl_DSMZ_unitig_0_quiver_consensus_124192_122753 | -
rxn03198_c0: 16alpha-Hydroxyandrost-4-ene-3,17-dione delta5-delat4-isomerase | H+ + NADH + 4-Androsten-16alpha-ol-3,17-dione <-> NAD + 16alpha-Hydroxydehydroepiandrosterone | cytosol | 5.3.3.1 | gnl_DSMZ_unitig_0_quiver_consensus_124192_122753 | -
rxn03199_c0: 16alpha-Hydroxyandrost-4-ene-3,17-dione delta5-delat4-isomerase | H+ + NADPH + 4-Androsten-16alpha-ol-3,17-dione <-> NADP + 16alpha-Hydroxydehydroepiandrosterone | cytosol | 5.3.3.1 | gnl_DSMZ_unitig_0_quiver_consensus_124192_122753 | -
rxn03287_c0: 3alpha,7alpha,24-trihydroxy-5beta-cholestanoyl-CoA:NAD+ oxidoreductase | NAD + 3alpha,7alpha,24-Trihydroxy-5beta-cholestanoyl-CoA <-> H+ + NADH + 3alpha,7alpha-Dihydroxy-5beta-24-oxocholestanoyl-CoA | cytosol | 1.1.1.35 | gnl_DSMZ_unitig_0_quiver_consensus_41105_43258 | -
rxn03288_c0: acetyl-CoA C-acyltransferase, putative / 3-ketoacyl-CoA thiolase, putative | CoA + 3alpha,7alpha-Dihydroxy-5beta-24-oxocholestanoyl-CoA -> Propionyl-CoA + Chenodeoxyglycocholoyl-CoA | cytosol | 2.3.1.9, 2.3.1.16 | gnl_DSMZ_unitig_0_quiver_consensus_1456255_1457514 or gnl_DSMZ_unitig_0_quiver_consensus_2229361_2230407 | -
rxn02639_c0: 3alpha,7alpha,12alpha-trihydroxy-5beta-cholanoyl-CoA:propanoyl-CoA C-acyltransferase | Propionyl-CoA + Choloyl-CoA <-> CoA + 3alpha,7alpha,12alpha-Trihydroxy-5beta-24-oxocholestanoyl-CoA | cytosol | 2.3.1.176, 2.3.1.154 | gnl_DSMZ_unitig_0_quiver_consensus_39862_41064 | -
rxn03289_c0: 3alpha,7alpha,12alpha,24-tetrahydroxy-5beta-cholestanoyl-CoA:NAD+ oxidoreductase | NAD + 3alpha,7alpha,12alpha,24-Tetrahydroxy-5beta-cholestanoyl-CoA <-> H+ + NADH + 3alpha,7alpha,12alpha-Trihydroxy-5beta-24-oxocholestanoyl-CoA | cytosol | 1.1.1.35 | gnl_DSMZ_unitig_0_quiver_consensus_41105_43258 | -
rxn15495_c0: 3alpha,7alpha,12alpha,24-tetrahydroxy-5beta-cholestanoyl-CoA:NAD+ oxidoreductase | NAD + (24R,25R)-3alpha,7alpha,12alpha,24-Tetrahydroxy-5beta-cholestan-26- oyl-CoA <-> H+ + NADH + 3alpha,7alpha,12alpha-Trihydroxy-5beta-24-oxocholestanoyl-CoA | cytosol | 1.1.1.35 | gnl_DSMZ_unitig_0_quiver_consensus_41105_43258 | -
rxn03636_c0: 4,8,12-Trimethyltridecanoyl-CoA:propanoyl-CoA C2-4,8,12-trimethyltridecanoyltransferase | Propionyl-CoA + 4,8,12-Trimethyltridecanoyl-CoA <-> CoA + 3-Oxopristanoyl-CoA | cytosol | 2.3.1.176, 2.3.1.154 | gnl_DSMZ_unitig_0_quiver_consensus_39862_41064 | -
rxn14138_c0: Propanoyl-CoA:acetyl-CoA C-acyltransferase | Propionyl-CoA + Chenodeoxycholoyl-CoA <-> CoA + 3alpha,7alpha-Dihydroxy-5beta-24-oxocholestanoyl-CoA | cytosol | 2.3.1.176, 2.3.1.154 | gnl_DSMZ_unitig_0_quiver_consensus_39862_41064 | -
rxn03317_c0: 11-Deoxycortisol delta5-delat4-isomerase | H+ + NADH + Cortodoxone <-> NAD + 17alpha,21-Dihydroxypregnenolone | cytosol | 5.3.3.1 | gnl_DSMZ_unitig_0_quiver_consensus_124192_122753 | -
rxn03319_c0: 11-Deoxycortisol delta5-delat4-isomerase | H+ + NADPH + Cortodoxone <-> NADP + 17alpha,21-Dihydroxypregnenolone | cytosol | 5.3.3.1 | gnl_DSMZ_unitig_0_quiver_consensus_124192_122753 | -
rxn03860_c0: (3S)-3-Hydroxyacyl-CoA:NAD+ oxidoreductase | NAD + (Hydroxymethylphenyl)succinyl-CoA <-> H+ + NADH + Benzoylsuccinyl-CoA | cytosol | 1.1.1.35 | gnl_DSMZ_unitig_0_quiver_consensus_41105_43258 | -
rxn04750_c0: (S)-3-hydroxyacyl-CoA:NAD+ oxidoreductase | H+ + NADH + 3-Oxoadipyl-CoA -> NAD + (3S)-3-Hydroxyadipyl-CoA | cytosol | 1.1.1.35 | gnl_DSMZ_unitig_0_quiver_consensus_41105_43258 | -
rxn07271_c0: Delta5-3-ketosteroid isomerase | Campesterol <-> Campest-4-en-3beta-ol | cytosol | 5.3.3.1 | gnl_DSMZ_unitig_0_quiver_consensus_124192_122753 | -
rxn07883_c0: 3-hydroxy-5-methylhex-4-enoyl-CoA:NAD+ oxidoreductase | NAD + 3-Hydroxy-5-methylhex-4-enoyl-CoA <-> H+ + NADH + 5-Methyl-3-oxo-4-hexenoyl-CoA | cytosol | 1.1.1.35 | gnl_DSMZ_unitig_0_quiver_consensus_41105_43258 | -
rxn08700_c0: 3-hydroxyacyl-CoA dehydrogenase (3-oxooctadecanoyl-CoA) | NAD + (S)-3-Hydroxyoctadecanoyl-CoA -> H+ + NADH + 3-Oxostearoyl-CoA | cytosol | 1.1.1.35 | gnl_DSMZ_unitig_0_quiver_consensus_41105_43258 | -
rxn08767_c0: 3-ketoacyl-CoA thiolase | CoA + 3-Oxostearoyl-CoA -> H+ + Acetyl-CoA + Palmitoyl-CoA | cytosol | 2.3.1.9, 2.3.1.16 | gnl_DSMZ_unitig_0_quiver_consensus_1456255_1457514 or gnl_DSMZ_unitig_0_quiver_consensus_2229361_2230407 | -
rxn15510_c0: 3-Hydroxy-2-methylpropanoate:NAD+ oxidoreductase | NAD + (2R)-3-hydroxy-2-methylpropanoate <-> H+ + NADH + (2S)-2-methyl-3-oxopropanoate | cytosol | 1.1.1.35 | gnl_DSMZ_unitig_0_quiver_consensus_41105_43258 | -

Genes: gnl_DSMZ_unitig_0_quiver_consensus_1456255_1457514, gnl_DSMZ_unitig_0_quiver_consensus_2229361_2230407, gnl_DSMZ_unitig_0_quiver_consensus_124192_122753, gnl_DSMZ_unitig_0_quiver_consensus_41105_43258, gnl_DSMZ_unitig_0_quiver_consensus_39862_41064